Fluorobenzoate degradation - Nostoc sp. PCC 7107
KEGG pathway nos00364
Organism: Nostoc sp. PCC 7107 (Prokaryotes > Bacteria > Cyanobacteriota > Nostoc)
Derived from the reference map by orthology, which does not show that the pathway is active here.
Class: Metabolism > Xenobiotics biodegradation and metabolism

Reactions:
5-Fluoromuconolactone => 2-Maleylacetate. 5-Fluoromuconolactone + H2O <=> 2-Maleylacetate + Hydrofluoric acid (R08120, EC 3.1.1.45). Catalysed by carboxymethylenebutenolidase: Nos7107_0660, Nos7107_0821, Nos7107_1014, Nos7107_4762.
4-Fluoromuconolactone => 2-Maleylacetate. 4-Fluoromuconolactone + H2O <=> 2-Maleylacetate + Hydrofluoric acid (R08121, EC 3.1.1.45). Catalysed by carboxymethylenebutenolidase: Nos7107_0660, Nos7107_0821, Nos7107_1014, Nos7107_4762.
